Alternate Carbon Metabolism in an organism or community that the file does not name
Subsystem of CP045359 (sDiegoMart/coralme), a genome-scale metabolic model of an organism or community that the file does not name. It holds 30 reactions and 36 genes.
The model file names no subsystems; reactions are grouped by the subsystem or pathway that their identifiers have in BiGG, VMH, KEGG or MetaCyc, so a group may be only a fragment of its pathway.

- D-Ribulose 5-phosphate <-> D-Arabinose 5-phosphate in the cytosol. Arabinose-5-phosphate isomerase (EC 5.3.1.13), encoded by G_PA14_57890.
- ATP + Coenzyme A + Propionate (n-C3:0) -> ADP + Phosphate + Propanoyl-CoA in the cytosol. Acetate-CoA ligase (ADP-forming) (EC 6.2.1.13, 6.2.1.1, 6.2.1.17), encoded by G_PA14_52800.
- Phosphate + Propanoyl-CoA -> Coenzyme A + Propanoyl phosphate in the cytosol. Phosphate acetyltransferase (EC 2.3.1.222, 2.3.1.8), encoded by G_PA14_53480.
- H+ + Nicotinamide adenine dinucleotide - reduced + D-Glyceraldehyde <-> Nicotinamide adenine dinucleotide + Glycerol in the cytosol. Alcohol dehydrogenase (glycerol) (EC 1.1.1.21, 1.1.1.72, 1.1.1.1, 1.1.1.284, 1.2.1.-), encoded by G_PA14_11810 or G_PA14_17400.
- ATP + Glycerol -> ADP + H+ + Glycerol 3-phosphate in the cytosol. Glycerol kinase (EC 2.7.1.30), encoded by G_PA14_18010.
- H2O + Nicotinamide adenine dinucleotide + Acetaldehyde -> 2 H+ + Nicotinamide adenine dinucleotide - reduced + Acetate in the cytosol. Aldehyde dehydrogenase (acetaldehyde, NAD) (EC 1.2.1.3, 1.2.1.5, 1.2.1.-), encoded by G_PA14_11810 or G_PA14_38840.
- H2O + L-Arginine -> Ammonium + L-Citrulline in the cytosol. Arginine deiminase (EC 3.5.3.6), encoded by G_PA14_68330.
- Acetyl-CoA + Butyrate (n-C4:0) -> Acetate + Butanoyl-CoA in the cytosol. Acetyl-CoA:butyrate-CoA transferase (EC 2.8.3.8, 2.8.3.5), encoded by G_PA14_38640 and G_PA14_38660.
- H2O + Cyclic diguanosine monophosphate -> H+ + 5-Phosphoguanylyl(3->5)guanosine in the cytosol. 3,5-cyclic-nucleotide phosphodiesterase, encoded by G_PA14_56790.
- H2O + Glycerol 2-phosphate -> Phosphate + Glycerol in the cytosol. Glycerol-2-phosphate phosphatase (EC 3.1.3.19, 3.1.3.25), encoded by G_PA14_14680.
- ATP + L-Glutamate + Putrescine -> ADP + Phosphate + H+ + Gamma-glutamyl-putrescine in the cytosol. Gamma glutamyl putrescine synthase (EC 6.3.1.11, 6.3.1.2), encoded by G_PA14_20670 or G_PA14_44240 or G_PA14_03880 or G_PA14_38140.
- H2O + O2 + Gamma-glutamyl-putrescine -> Hydrogen peroxide + Ammonium + Gamma-glutamyl-gamma-butyraldehyde in the cytosol. Gamma glutamyl putrescine oxidase (EC 1.4.3.-), encoded by G_PA14_28180 or G_PA14_44260 or G_PA14_06960 or G_PA14_70100.
- H2O + Nicotinamide adenine dinucleotide phosphate + Gamma-glutamyl-gamma-butyraldehyde <-> 2 H+ + Nicotinamide adenine dinucleotide phosphate - reduced + Gamma-glutamyl-gamma aminobutyric acid in the cytosol. Gamma-glutamyl-gamma aminobutyric acid dehydrogenase (EC 1.2.1.-), encoded by G_PA14_02680.
- H2O + Nicotinamide adenine dinucleotide + L-Lactaldehyde -> 2 H+ + Nicotinamide adenine dinucleotide - reduced + L-Lactate in the cytosol. Lactaldehyde dehydrogenase (EC 1.2.1.22, 1.1.1.1, 1.1.1.284, 1.2.1.-, 1.2.1.3), encoded by G_PA14_11810 or G_PA14_17400.
- H2O + Cis-2-Methylaconitate <-> Methylisocitrate in the cytosol. 2-methylisocitrate dehydratase (EC 4.2.1.99, 4.2.1.3), encoded by G_PA14_53970.
- Methylisocitrate <-> Pyruvate + Succinate in the cytosol. Methylisocitrate lyase (EC 4.1.3.30), encoded by G_PA14_53940.
- D-Glucose 1-phosphate <-> D-Glucose 6-phosphate in the cytosol. Phosphoglucomutase (EC 5.4.2.2, 5.4.2.5, 5.4.2.8), encoded by G_PA14_70270.
- D-Mannose 1-phosphate <-> D-Mannose 6-phosphate in the cytosol. Phosphomannomutase (EC 5.4.2.8, 5.4.2.2), encoded by G_PA14_70270.
- UDPglucose <-> UDPgalactose in the cytosol. UDPglucose 4-epimerase (EC 5.1.3.2), encoded by G_PA14_11260.
- ATP + D-Xylulose -> ADP + H+ + D-Xylulose 5-phosphate in the cytosol. Xylulokinase (EC 2.7.1.17), encoded by G_PA14_24960 or G_PA14_34350.
- Alpha-D-Ribose 1-phosphate <-> Alpha-D-Ribose 5-phosphate in the cytosol. Phosphopentomutase (EC 5.4.2.-, 5.4.2.2, 5.4.2.7, 5.4.2.8), encoded by G_PA14_70270.
- ATP + Alpha-D-Ribose 1-phosphate -> ADP + H+ + D-Ribose 1,5-bisphosphate in the cytosol. Ribose 1-phosphokinase, no gene assigned.
- ATP + D-Ribose 1,5-bisphosphate -> ADP + 5-Phospho-alpha-D-ribose 1-diphosphate in the cytosol. Ribose-1,5-bisphosphokinase (EC 2.7.4.23), encoded by G_PA14_20440.
- Flavin adenine dinucleotide oxidized + Isovaleryl-CoA -> Flavin adenine dinucleotide reduced + 3-Methylbut-2-enoyl-CoA in the cytosol. 3-Methylbutanoyl-CoA:(acceptor) 2,3-oxidoreductase (EC 1.3.8.4, 1.3.8.7, 1.3.99.10), encoded by G_PA14_38440.
- H+ + Nicotinamide adenine dinucleotide - reduced + Hydroxypyruvate -> Nicotinamide adenine dinucleotide + (R)-Glycerate in the cytosol. Hydroxypyruvate reductase (NADH) (EC 1.1.1.26, 1.1.1.29, 1.1.1.81), encoded by G_PA14_61210.
- Hydroxypyruvate <-> 2-Hydroxy-3-oxopropanoate in the cytosol. Hydroxypyruvate isomerase (EC 5.3.1.22), encoded by G_PA14_45010.
- Nicotinamide adenine dinucleotide + Butanol <-> H+ + Nicotinamide adenine dinucleotide - reduced + Butanal in the cytosol. Alcohol dehydrogenase (butanol) (EC 1.1.1.-), encoded by G_PA14_38750.
- H2O + 2-Phosphoglycolate -> Phosphate + Glycolate in the cytosol. Phosphoglycolate phosphatase (EC 3.1.3.18), encoded by G_PA14_07930 or G_PA14_23210 or G_PA14_12890.
- H2O + Sucrose 6-phosphate -> D-Glucose 6-phosphate + D-Fructose in the cytosol. Beta-fructofuranosidase (EC 3.2.1.26), no gene assigned.
- ATP + D-Fructose -> ADP + H+ + D-Fructose 6-phosphate in the cytosol. Hexokinase (D-fructose:ATP) (EC 2.7.1.1, 2.7.1.4), encoded by G_PA14_34340.